Pathway: Carbon metabolism - Capnocytophaga endodontalis
KEGG pathway capn01200
Organism: Capnocytophaga endodontalis (Prokaryotes > Bacteria > Bacteroidota > Capnocytophaga)
Projected from a reference pathway through KEGG orthologs, so not all of it need apply to this organism.
Only part of this genome's gene assignments is listed here.
Class: Pathway map

Carbon metabolism is the most basic aspect of life. This map presents an overall view of central carbon metabolism, where the number of carbons is shown for each compound denoted by a circle, excluding a cofactor (CoA, CoM, THF, or THMPT) that is replaced by an asterisk. The map contains carbon utilization pathways of glycolysis (map00010), pentose phosphate pathway (map00030), and citrate cycle (map00020), and six known carbon fixation pathways (map00710 and map00720) as well as some pathways of methane metabolism (map00680). The six carbon fixation pathways are: (1) reductive pentose phosphate cycle (Calvin cycle) in plants and cyanobacteria that perform oxygenic photosynthesis, (2) reductive citrate cycle in photosynthetic green sulfur bacteria and some chemolithoautotrophs, (3) 3-hydroxypropionate bi-cycle in photosynthetic green nonsulfur bacteria, two variants of 4-hydroxybutyrate pathways in Crenarchaeota called (4) hydroxypropionate-hydroxybutyrate cycle and (5) dicarboxylate-hydroxybutyrate cycle, and (6) reductive acetyl-CoA pathway in methanogenic bacteria.

[Citrate cycle (TCA cycle, Krebs cycle) (module M00009, complete in this genome)]
1. Acetyl-CoA + Oxaloacetate <=> Citrate. Citrate + CoA <=> Acetyl-CoA + H2O + Oxaloacetate (R00351, EC 2.3.3.1). Catalysed by citrate synthase: CBG49_00440.
2. Citrate => Isocitrate. Citrate <=> cis-Aconitate + H2O (R01325, EC 4.2.1.3). Catalysed by aconitate hydratase: CBG49_00430. Then: Isocitrate <=> cis-Aconitate + H2O (R01900, EC 4.2.1.3). Catalysed by aconitate hydratase: CBG49_00430. Alternatively: Citrate <=> Isocitrate (R01324, EC 4.2.1.3). Catalysed by aconitate hydratase: CBG49_00430.
3. Isocitrate => 2-Oxoglutarate. Isocitrate + NADP+ <=> Oxalosuccinate + NADPH + H+ (R01899, EC 1.1.1.42). Catalysed by isocitrate dehydrogenase: CBG49_00435. Then: Oxalosuccinate <=> 2-Oxoglutarate + CO2 (R00268, EC 1.1.1.42). Catalysed by isocitrate dehydrogenase: CBG49_00435. Alternatively: Isocitrate + NADP+ <=> 2-Oxoglutarate + CO2 + NADPH + H+ (R00267, EC 1.1.1.42). Catalysed by isocitrate dehydrogenase: CBG49_00435.
4. 2-Oxoglutarate + Enzyme N6-(lipoyl)lysine => [Dihydrolipoyllysine-residue succinyltransferase] S-succinyldihydrolipoyllysine. 2-Oxoglutarate + Thiamin diphosphate <=> 3-Carboxy-1-hydroxypropyl-ThPP + CO2 (R00621, EC 1.2.4.2). Catalysed by 2-oxoglutarate dehydrogenase E1 component: CBG49_06440. Then: 3-Carboxy-1-hydroxypropyl-ThPP + Enzyme N6-(lipoyl)lysine <=> [Dihydrolipoyllysine-residue succinyltransferase] S-succinyldihydrolipoyllysine + Thiamin diphosphate (R03316, EC 1.2.4.2). Catalysed by 2-oxoglutarate dehydrogenase E1 component: CBG49_06440. Alternatively: 2-Oxoglutarate + Enzyme N6-(lipoyl)lysine <=> [Dihydrolipoyllysine-residue succinyltransferase] S-succinyldihydrolipoyllysine + CO2 (R01700, EC 1.2.4.2). Catalysed by 2-oxoglutarate dehydrogenase E1 component: CBG49_06440.
5. [Dihydrolipoyllysine-residue succinyltransferase] S-succinyldihydrolipoyllysine => Succinyl-CoA + Enzyme N6-(dihydrolipoyl)lysine. Succinyl-CoA + Enzyme N6-(dihydrolipoyl)lysine <=> CoA + [Dihydrolipoyllysine-residue succinyltransferase] S-succinyldihydrolipoyllysine (R02570, EC 2.3.1.61). Catalysed by 2-oxoglutarate dehydrogenase E2 component (dihydrolipoamide succinyltransferase): CBG49_06455, CBG49_13135.
6. Enzyme N6-(dihydrolipoyl)lysine => Enzyme N6-(lipoyl)lysine. Enzyme N6-(dihydrolipoyl)lysine + NAD+ <=> Enzyme N6-(lipoyl)lysine + NADH + H+ (R07618, EC 1.8.1.4). Catalysed by dihydrolipoyl dehydrogenase: lpdA (CBG49_07080), lpdA (CBG49_10145).
7. Succinyl-CoA <=> Succinate. ATP + Succinate + CoA <=> ADP + Orthophosphate + Succinyl-CoA (R00405, EC 6.2.1.5). Catalysed by succinyl-CoA synthetase alpha subunit: CBG49_09535; succinyl-CoA synthetase beta subunit: CBG49_12950.
8. Succinate <=> Fumarate. Quinone + Succinate <=> Hydroquinone + Fumarate (R02164, EC 1.3.5.1). Catalysed by succinate dehydrogenase flavoprotein subunit: sdhA (CBG49_06660); succinate dehydrogenase iron-sulfur subunit: CBG49_06655; succinate dehydrogenase cytochrome b subunit: CBG49_06665.
9. Fumarate <=> (S)-Malate. (S)-Malate <=> Fumarate + H2O (R01082, EC 4.2.1.2). Catalysed by fumarate hydratase, class II: fumC (CBG49_09050).
10. (S)-Malate <=> Oxaloacetate. (S)-Malate + NAD+ <=> Oxaloacetate + NADH + H+ (R00342, EC 1.1.1.37). Catalysed by malate dehydrogenase: CBG49_07775.

[Glycolysis, core module involving three-carbon compounds (module M00002, complete in this genome)]
1. Glycerone phosphate <=> D-Glyceraldehyde 3-phosphate. D-Glyceraldehyde 3-phosphate <=> Glycerone phosphate (R01015, EC 5.3.1.1). Catalysed by triosephosphate isomerase (TIM): CBG49_08545.
2. D-Glyceraldehyde 3-phosphate <=> 3-Phospho-D-glyceroyl phosphate. D-Glyceraldehyde 3-phosphate + Orthophosphate + NAD+ <=> 3-Phospho-D-glyceroyl phosphate + NADH + H+ (R01061, EC 1.2.1.12). Catalysed by glyceraldehyde 3-phosphate dehydrogenase (phosphorylating): gap (CBG49_11870).
3. 3-Phospho-D-glyceroyl phosphate <=> 3-Phospho-D-glycerate. ATP + 3-Phospho-D-glycerate <=> ADP + 3-Phospho-D-glyceroyl phosphate (R01512, EC 2.7.2.3). Catalysed by phosphoglycerate kinase: pgk (CBG49_04825).
4. 3-Phospho-D-glycerate <=> 2-Phospho-D-glycerate. 2-Phospho-D-glycerate <=> 3-Phospho-D-glycerate (R01518, EC 5.4.2.11). Catalysed by 2,3-bisphosphoglycerate-dependent phosphoglycerate mutase: gpmA (CBG49_10000).
5. 2-Phospho-D-glycerate <=> Phosphoenolpyruvate. 2-Phospho-D-glycerate <=> Phosphoenolpyruvate + H2O (R00658, EC 4.2.1.11). Catalysed by enolase 1/2/3: CBG49_13270.
6. Phosphoenolpyruvate => Pyruvate. ATP + Pyruvate <=> ADP + Phosphoenolpyruvate (R00200, EC 2.7.1.40). Catalysed by pyruvate kinase: pyk (CBG49_00510).

[Pentose phosphate pathway, non-oxidative phase, fructose-6P => ribose-5P (module M00007, complete in this genome)]
1. D-Fructose 6-phosphate + D-Glyceraldehyde 3-phosphate <=> D-Erythrose 4-phosphate + D-Xylulose 5-phosphate (R01067, EC 2.2.1.1). Catalysed by transketolase: CBG49_08510, CBG49_11780.
2. D-Erythrose 4-phosphate + D-Fructose 6-phosphate <=> Sedoheptulose 7-phosphate + D-Glyceraldehyde 3-phosphate. Sedoheptulose 7-phosphate + D-Glyceraldehyde 3-phosphate <=> D-Erythrose 4-phosphate + D-Fructose 6-phosphate (R08575, EC 2.2.1.2). Catalysed by transaldolase: fsa (CBG49_00825).
3. Sedoheptulose 7-phosphate + D-Glyceraldehyde 3-phosphate <=> D-Ribose 5-phosphate + D-Xylulose 5-phosphate (R01641, EC 2.2.1.1). Catalysed by transketolase: CBG49_08510, CBG49_11780.
4. D-Xylulose 5-phosphate <=> D-Ribulose 5-phosphate. D-Ribulose 5-phosphate <=> D-Xylulose 5-phosphate (R01529, EC 5.1.3.1). Catalysed by ribulose-phosphate 3-epimerase: CBG49_06355.
5. D-Ribulose 5-phosphate <=> D-Ribose 5-phosphate. D-Ribose 5-phosphate <=> D-Ribulose 5-phosphate (R01056, EC 5.3.1.6). Catalysed by ribose 5-phosphate isomerase B: rpiB (CBG49_03140).

[Cysteine biosynthesis, serine => cysteine (module M00021, complete in this genome)]
1. L-Serine => O-Acetyl-L-serine. L-Serine + Acetyl-CoA <=> O-Acetyl-L-serine + CoA (R00586, EC 2.3.1.30). Catalysed by serine O-acetyltransferase: CBG49_10955.
2. O-Acetyl-L-serine + Hydrogen sulfide => L-Cysteine. O-Acetyl-L-serine + Hydrogen sulfide <=> L-Cysteine + Acetate (R00897, EC 2.5.1.47). Catalysed by cysteine synthase: cysK (CBG49_10945).

[Phosphate acetyltransferase-acetate kinase pathway, acetyl-CoA => acetate (module M00579, complete in this genome)]
1. Acetyl-CoA <=> Acetyl phosphate. Acetyl-CoA + Orthophosphate <=> CoA + Acetyl phosphate (R00230, EC 2.3.1.8). Catalysed by phosphate acetyltransferase: CBG49_09765.
2. Acetyl phosphate <=> Acetate. ATP + Acetate <=> ADP + Acetyl phosphate (R00315, EC 2.7.2.1). Catalysed by acetate kinase: CBG49_09770.

[Reductive pentose phosphate cycle (Calvin cycle) (module M00165, partly present)]
1. CO2 + D-Ribulose 1,5-bisphosphate => 3-Phospho-D-glycerate. Reaction R00024.
2. 3-Phospho-D-glycerate <=> 3-Phospho-D-glyceroyl phosphate. Reaction R01512 (pgk), as in step 3 of module M00002.
3. 3-Phospho-D-glyceroyl phosphate <=> D-Glyceraldehyde 3-phosphate. Reaction R01061 (gap), as in step 2 of module M00002.
4. D-Glyceraldehyde 3-phosphate <=> Glycerone phosphate. Reaction R01015 (CBG49_08545), as in step 1 of module M00002.
5. D-Glyceraldehyde 3-phosphate + Glycerone phosphate <=> D-Fructose 1,6-bisphosphate. D-Fructose 1,6-bisphosphate <=> Glycerone phosphate + D-Glyceraldehyde 3-phosphate (R01068, EC 4.1.2.13). Catalysed by fructose-bisphosphate aldolase, class I: CBG49_01400; fructose-bisphosphate aldolase, class II: CBG49_09725.
6. D-Fructose 1,6-bisphosphate => D-Fructose 6-phosphate. D-Fructose 1,6-bisphosphate + H2O <=> D-Fructose 6-phosphate + Orthophosphate (R00762, EC 3.1.3.11). Catalysed by fructose-1,6-bisphosphatase I: CBG49_00180.
7. D-Fructose 6-phosphate + D-Glyceraldehyde 3-phosphate <=> D-Erythrose 4-phosphate + D-Xylulose 5-phosphate. Reaction R01067 (CBG49_08510, CBG49_11780), as in step 1 of module M00007.
8. D-Erythrose 4-phosphate + Glycerone phosphate => Sedoheptulose 1,7-bisphosphate. Sedoheptulose 1,7-bisphosphate <=> Glycerone phosphate + D-Erythrose 4-phosphate (R01829, EC 4.1.2.13). Catalysed by fructose-bisphosphate aldolase, class I: CBG49_01400; fructose-bisphosphate aldolase, class II: CBG49_09725.
9. From the product of step 7: D-Erythrose 4-phosphate + D-Fructose 6-phosphate <=> Sedoheptulose 7-phosphate + D-Glyceraldehyde 3-phosphate. Reaction R08575 (fsa), as in step 2 of module M00007.
10. From the product of step 8: Sedoheptulose 1,7-bisphosphate => Sedoheptulose 7-phosphate. Reaction R01845.
11. Sedoheptulose 7-phosphate + D-Glyceraldehyde 3-phosphate <=> D-Ribose 5-phosphate + D-Xylulose 5-phosphate. Reaction R01641 (CBG49_08510, CBG49_11780), as in step 3 of module M00007.
12. D-Ribose 5-phosphate <=> D-Ribulose 5-phosphate. Reaction R01056 (rpiB), as in step 5 of module M00007.
13. From the product of step 11: D-Xylulose 5-phosphate <=> D-Ribulose 5-phosphate. Reaction R01529 (CBG49_06355), as in step 4 of module M00007.
14. D-Ribulose 5-phosphate => D-Ribulose 1,5-bisphosphate. Reaction R01523.

[Glycolysis (Embden-Meyerhof pathway), glucose => pyruvate (module M00001, partly present)]
1. alpha-D-Glucose => alpha-D-Glucose 6-phosphate. Reaction R01786 or R02189 or R09085.
2. alpha-D-Glucose 6-phosphate <=> D-Fructose 6-phosphate (R13199, EC 5.3.1.9). Catalysed by glucose-6-phosphate isomerase: CBG49_03355.
3. D-Fructose 6-phosphate => D-Fructose 1,6-bisphosphate. ATP + D-Fructose 6-phosphate <=> ADP + D-Fructose 1,6-bisphosphate (R00756, EC 2.7.1.11). Catalysed by 6-phosphofructokinase 1: pfkA (CBG49_11875).
4. D-Fructose 1,6-bisphosphate <=> Glycerone phosphate + D-Glyceraldehyde 3-phosphate. Reaction R01068 (CBG49_01400, CBG49_09725), as in step 5 of module M00165.
5. Glycerone phosphate <=> D-Glyceraldehyde 3-phosphate. Reaction R01015 (CBG49_08545), as in step 1 of module M00002.
6. D-Glyceraldehyde 3-phosphate <=> 3-Phospho-D-glyceroyl phosphate. Reaction R01061 (gap), as in step 2 of module M00002.
7. 3-Phospho-D-glyceroyl phosphate <=> 3-Phospho-D-glycerate. Reaction R01512 (pgk), as in step 3 of module M00002.
8. 3-Phospho-D-glycerate <=> 2-Phospho-D-glycerate. Reaction R01518 (gpmA), as in step 4 of module M00002.
9. 2-Phospho-D-glycerate <=> Phosphoenolpyruvate. Reaction R00658 (CBG49_13270), as in step 5 of module M00002.
10. Phosphoenolpyruvate => Pyruvate. Reaction R00200 (pyk), as in step 6 of module M00002.

[Serine biosynthesis, glycerate-3P => serine (module M00020, partly present)]
1. 3-Phospho-D-glycerate => 3-Phosphonooxypyruvate. 3-Phospho-D-glycerate + NAD+ <=> 3-Phosphonooxypyruvate + NADH + H+ (R01513, EC 1.1.1.95). Catalysed by D-3-phosphoglycerate dehydrogenase / 2-oxoglutarate reductase: CBG49_08050, CBG49_08930.
2. 3-Phosphonooxypyruvate => O-Phospho-L-serine. O-Phospho-L-serine + 2-Oxoglutarate <=> 3-Phosphonooxypyruvate + L-Glutamate (R04173, EC 2.6.1.52). Catalysed by phosphoserine aminotransferase: CBG49_12345.
3. O-Phospho-L-serine => L-Serine. Reaction R00582.

[Further reactions]
* Acetyl-CoA => Malonyl-CoA. ATP + Acetyl-CoA + HCO3- <=> ADP + Orthophosphate + Malonyl-CoA (R00742, EC 6.4.1.2). Catalysed by acetyl-CoA carboxylase, biotin carboxylase subunit: accC (CBG49_13175); acetyl-CoA carboxylase carboxyl transferase subunit alpha: CBG49_12615; acetyl-CoA carboxylase carboxyl transferase subunit beta: CBG49_01880; acetyl-CoA carboxylase biotin carboxyl carrier protein: accB (CBG49_13180).
* (R)-Methylmalonyl-CoA <=> Succinyl-CoA (R00833, EC 5.4.99.2). Catalysed by methylmalonyl-CoA mutase: CBG49_07640.
* Glycine => L-Serine. 5,10-Methylenetetrahydrofolate + Glycine + H2O <=> Tetrahydrofolate + L-Serine (R00945, EC 2.1.2.1). Catalysed by glycine hydroxymethyltransferase: glyA (CBG49_11925).
* Hydroxypyruvate => D-Glycerate. D-Glycerate + NAD+ <=> Hydroxypyruvate + NADH + H+ (R01388, EC 1.1.1.29). Catalysed by glycerate dehydrogenase: CBG49_12350.
* Glycine => Ammonia. Glycine + Tetrahydrofolate + NAD+ <=> 5,10-Methylenetetrahydrofolate + Ammonia + CO2 + NADH + H+ (R01221, EC 1.4.1.27). Catalysed by dihydrolipoyl dehydrogenase: lpdA; glycine cleavage system H protein: gcvH (CBG49_12625).
* D-Glucono-1,5-lactone 6-phosphate => 6-Phospho-D-gluconate. D-Glucono-1,5-lactone 6-phosphate + H2O <=> 6-Phospho-D-gluconate (R02035, EC 3.1.1.31). Catalysed by 6-phosphogluconolactonase: CBG49_05320.
* Coenzyme M 7-mercaptoheptanoylthreonine-phosphate heterodisulfide => Coenzyme B + Coenzyme M. Coenzyme M 7-mercaptoheptanoylthreonine-phosphate heterodisulfide + Dihydromethanophenazine <=> Coenzyme B + Coenzyme M + Methanophenazine (R04540, EC 1.8.98.1). Catalysed by heterodisulfide reductase subunit D: CBG49_00915.
* Formate + Tetrahydrofolate => 10-Formyltetrahydrofolate. Tetrahydrofolate + Formate + ATP <=> ADP + Orthophosphate + 10-Formyltetrahydrofolate (R00943, EC 6.3.4.3). Catalysed by formate--tetrahydrofolate ligase: CBG49_05355.
* 10-Formyltetrahydrofolate => 5,10-Methenyltetrahydrofolate. 5,10-Methenyltetrahydrofolate + H2O <=> 10-Formyltetrahydrofolate + H+ (R01655, EC 3.5.4.9). Catalysed by methylenetetrahydrofolate dehydrogenase (NADP+) / methenyltetrahydrofolate cyclohydrolase: CBG49_08000.
* 5,10-Methenyltetrahydrofolate => 5,10-Methylenetetrahydrofolate. 5,10-Methylenetetrahydrofolate + NADP+ <=> 5,10-Methenyltetrahydrofolate + NADPH (R01220, EC 1.5.1.5). Catalysed by methylenetetrahydrofolate dehydrogenase (NADP+) / methenyltetrahydrofolate cyclohydrolase: CBG49_08000.
* 5,10-Methylenetetrahydrofolate => 5-Methyltetrahydrofolate. 5-Methyltetrahydrofolate + NAD+ <=> 5,10-Methylenetetrahydrofolate + NADH + H+ (R07168, EC 1.5.1.54). Catalysed by methylenetetrahydrofolate reductase (NADH): metF (CBG49_14360).
* Oxaloacetate => Phosphoenolpyruvate. ATP + Oxaloacetate <=> ADP + Phosphoenolpyruvate + CO2 (R00341, EC 4.1.1.49). Catalysed by phosphoenolpyruvate carboxykinase (ATP): pckA (CBG49_07910).
* (S)-Malate <=> Pyruvate + CO2. (S)-Malate + NADP+ <=> Pyruvate + CO2 + NADPH + H+ (R00216, EC 1.1.1.40). Catalysed by malate dehydrogenase (oxaloacetate-decarboxylating)(NADP+): CBG49_02900.
* Dihydrolipoylprotein => Lipoylprotein. Dihydrolipoylprotein + NAD+ <=> Lipoylprotein + NADH + H+ (R03815, EC 1.8.1.4). Catalysed by dihydrolipoyl dehydrogenase: lpdA.
* D-Ribose 5-phosphate <=> 5-Phospho-alpha-D-ribose 1-diphosphate. ATP + D-Ribose 5-phosphate <=> AMP + 5-Phospho-alpha-D-ribose 1-diphosphate (R01049, EC 2.7.6.1). Catalysed by ribose-phosphate pyrophosphokinase: CBG49_07670.
* Pyruvate => Acetyl-CoA. Pyruvate + CoA + NAD+ <=> Acetyl-CoA + CO2 + NADH + H+ (R00209, EC 1.2.1.104). Catalysed by pyruvate dehydrogenase E1 component subunit alpha: pdhA (CBG49_10290); pyruvate dehydrogenase E1 component subunit beta: CBG49_03050; dihydrolipoyl dehydrogenase: lpdA; pyruvate dehydrogenase E2 component (dihydrolipoyllysine-residue acetyltransferase): CBG49_10285.
* D-Glyceraldehyde 3-phosphate => 3-Phospho-D-glycerate. D-Glyceraldehyde 3-phosphate + NADP+ + H2O <=> 3-Phospho-D-glycerate + NADPH + H+ (R01058, EC 1.2.1.9). Catalysed by glyceraldehyde-3-phosphate dehydrogenase (NADP+): CBG49_05050.
* 2-Oxoglutarate => Succinyl-CoA. 2-Oxoglutarate + CoA + NAD+ <=> Succinyl-CoA + CO2 + NADH + H+ (R08549, EC 1.2.1.105). Catalysed by 2-oxoglutarate dehydrogenase E1 component: CBG49_06440; dihydrolipoyl dehydrogenase: lpdA; 2-oxoglutarate dehydrogenase E2 component (dihydrolipoamide succinyltransferase): CBG49_06455, CBG49_13135.
* alpha-D-Glucose 6-phosphate <=> beta-D-Fructose 6-phosphate (R02740, EC 5.3.1.9). Catalysed by glucose-6-phosphate isomerase: CBG49_03355.
* L-Serine => Ammonia + Pyruvate. L-Serine <=> Pyruvate + Ammonia (R00220, EC 4.3.1.17, 4.3.1.19). Catalysed by L-serine dehydratase: CBG49_13060; threonine dehydratase: CBG49_01270.

[Modules complete in this genome]
* Cysteine biosynthesis, serine => cysteine (M00021)
* Citrate cycle, first carbon oxidation, oxaloacetate => 2-oxoglutarate (M00010)
* Citrate cycle, second carbon oxidation, 2-oxoglutarate => oxaloacetate (M00011)
* Glycolysis, core module involving three-carbon compounds (M00002)
* PRPP biosynthesis, ribose-5P => PRPP (M00005)
* Pentose phosphate pathway, non-oxidative phase, fructose-6P => ribose-5P (M00007)
* Citrate cycle (TCA cycle, Krebs cycle) (M00009)
* Phosphate acetyltransferase-acetate kinase pathway, acetyl-CoA => acetate (M00579)
* Pyruvate oxidation, pyruvate => acetyl-CoA (M00307)
